One subsystem of Lactobacillus ozensis DSM 23829 = JCM 17196 (Tjmoutinho/Lactobacillus), a genome-scale metabolic model of Apilactobacillus ozensis DSM 23829 = JCM 17196: 5 reactions and 4 genes.
The model file names no subsystems; reactions are grouped by the subsystem or pathway that their identifiers have in BiGG, VMH, KEGG or MetaCyc, so a group may be only a fragment of its pathway.

1. Geranylgeranyl-diphosphate:geranylgeranyl-diphosphate geranylgeranyltransferase, EC 2.5.1.32, 2.5.1.99
   2 Geranylgeranyl diphosphate -> PPi + H+ + Prephytoene diphosphate  (cytosol)
   Genes: 1423781_._3_._peg_._1629

2. prephytoene diphosphate:geranylgeranyl-diphosphate geranylgeranyltransferase, EC 2.5.1.32
   Prephytoene diphosphate -> PPi + H+ + 15-cis-Phytoene  (cytosol)
   Genes: 1423781_._3_._peg_._1629

3. prephytoene diphosphate:geranylgeranyl-diphosphate geranylgeranyltransferase, EC 2.5.1.32
   Prephytoene diphosphate -> PPi + H+ + Phytoene  (cytosol)
   Genes: 1423781_._3_._peg_._1629

4. violaxanthin-neoxanthin isomerase (epoxide-opening), EC 5.3.99.9
   Violaxanthin <-> Neoxanthin  (cytosol)
   Genes: 1423781_._3_._peg_._1392 or 1423781_._3_._peg_._2186 or 1423781_._3_._peg_._2187

5. violaxanthin-neoxanthin isomerase (epoxide-opening), EC 5.3.99.9
   9'-cis-Neoxanthin <-> 9-cis-Violaxanthin  (cytosol)
   Genes: 1423781_._3_._peg_._1392 or 1423781_._3_._peg_._2186 or 1423781_._3_._peg_._2187

Subsystem: Carotenoid biosynthesis